One subsystem of filtered-Reactions.tbl (DriesClose/Validation-PaRMMoSaHN), a genome-scale metabolic model of an organism or community that the file does not name: 21 reactions and 8 genes.

1. Ethanol:NAD+ oxidoreductase, EC 1.1.1.1
   NAD + Ethanol <=> H+ + NADH + Acetaldehyde  (cytosol)
   Genes: KMAKEL_11665

2. Glycerol:NAD+ oxidoreductase, EC 1.1.1.1
   NAD + Glycerol <=> H+ + NADH + D-Glyceraldehyde  (cytosol)
   Genes: KMAKEL_02950 or KMAKEL_11665 or KMAKEL_13125

3. L-Leucine:2-oxoglutarate aminotransferase, EC 2.6.1.42
   2-Oxoglutarate + L-Leucine <=> L-Glutamate + 4MOP  (cytosol)
   Genes: KMAKEL_03075

4. L-Valine:2-oxoglutarate aminotransferase, EC 2.6.1.42
   2-Oxoglutarate + L-Valine <=> L-Glutamate + 3-Methyl-2-oxobutanoate  (cytosol)
   Genes: KMAKEL_03075

5. L-Isoleucine:2-oxoglutarate aminotransferase, EC 2.6.1.42
   2-Oxoglutarate + L-Isoleucine <=> L-Glutamate + 3MOP  (cytosol)
   Genes: KMAKEL_03075

6. (3S)-3-Methyl-2-oxopentanoate carboxy-lyase, EC 4.1.1.72
   H+ + 3MOP => CO2 + 2-Methylbutanal  (cytosol)

7. Retinol:NAD+ oxidoreductase, EC 1.1.1.1
   NAD + Retinol <=> H+ + NADH + Retinal  (cytosol)
   Genes: KMAKEL_11665

8. Propane-1,3-diol:NAD+ 1-oxidoreductase, EC 1.1.1.1
   H+ + NADH + Propanal <=> NAD + Optal  (cytosol)
   Genes: KMAKEL_07150 or KMAKEL_11665 or KMAKEL_13690 or KMAKEL_18435 or KMAKEL_18440

9. Phenylethylalcohol:NAD+ oxidoreductase, EC 1.1.1.1
   NAD + 2-phenylethanol <=> H+ + NADH + alpha-Tolualdehyde  (cytosol)
   Genes: KMAKEL_11665

10. 4-Hydroxyphenylethanol:NAD+ oxidoreductase, EC 1.1.1.1
   NAD + Tyrosol <=> H+ + NADH + 4-Hydroxyphenylacetaldehyde  (cytosol)
   Genes: KMAKEL_11665

11. rxn03282, EC 1.1.1.1
   NAD + 5beta-Cholestane-3alpha,7alpha,26-triol <=> H+ + NADH + 3alpha,7alpha-Dihydroxy-5beta-cholestan-26-al  (cytosol)
   Genes: KMAKEL_11665

12. 3,4-Dihydroxyphenylethyleneglycol:NAD+ oxidoreductase, EC 1.1.1.1
   NAD + 3,4-Dihydroxyphenylethyleneglycol <=> H+ + NADH + 3,4-Dihydroxymandelaldehyde  (cytosol)
   Genes: KMAKEL_11665

13. 3-Methylbutanol:NAD(P) oxidoreductase, EC 1.1.1.1
   NAD + Isoamyl alcohol <=> H+ + NADH + 3-Methylbutanal  (cytosol)
   Genes: KMAKEL_11665

14. 1-hydroxymethylnaphthalene:NAD+ oxidoreductase, EC 1.1.1.1
   NAD + 1-Naphthalenemethanol <=> H+ + NADH + 1-Naphthaldehyde  (cytosol)
   Genes: KMAKEL_11665

15. (2-naphthyl)methanol:NAD+ oxidoreductase, EC 1.1.1.1
   NAD + (2-Naphthyl)methanol <=> H+ + NADH + 2-Naphthaldehyde  (cytosol)
   Genes: KMAKEL_11665

16. Trichloroethanol:NAD+ oxidoreductase, EC 1.1.1.1
   H+ + NADH + Chloral hydrate => H2O + NAD + Trichloroethanol  (cytosol)
   Genes: KMAKEL_11665

17. alcophosphamide:NAD+ oxidoreductase, EC 1.1.1.1
   H+ + NADH + Aldophosphamide <=> NAD + Alcophosphamide  (cytosol)
   Genes: KMAKEL_11665

18. 2-phenyl-1,3-propanediol monocarbamate:NAD+ oxidoreductase, EC 1.1.1.1
   NAD + 2-Phenyl-1,3-propanediol monocarbamate <=> H+ + NADH + 3-Carbamoyl-2-phenylpropionaldehyde  (cytosol)
   Genes: KMAKEL_11665

19. 4-hydroxy-5-phenyltetrahydro-1,3-oxazin-2-one:NAD+ oxidoreductase, EC 1.1.1.1
   NAD + 4-Hydroxy-5-phenyltetrahydro-1,3-oxazin-2-one <=> H+ + NADH + 5-Phenyl-1,3-oxazinane-2,4-dione  (cytosol)
   Genes: KMAKEL_11665

20. trans-3-Chloro-2-propene-1-ol:NAD+ oxidoreductase, EC 1.1.1.1
   NAD + trans-3-Chloro-2-propene-1-ol <=> H+ + NADH + 3-Chloroallyl aldehyde  (cytosol)
   Genes: KMAKEL_11665

21. cis-3-Chloro-2-propene-1-ol:NAD+ oxidoreductase, EC 1.1.1.1
   NAD + cis-3-Chloro-2-propene-1-ol <=> H+ + NADH + cis-3-Chloroallyl aldehyde  (cytosol)
   Genes: KMAKEL_11665

Genes: KMAKEL_11665, KMAKEL_02950, KMAKEL_13125, KMAKEL_03075, KMAKEL_07150, KMAKEL_13690, KMAKEL_18435, KMAKEL_18440

Subsystem: L-leucine degradation III